Fatty Acid Metabolism in an organism or community that the file does not name
Subsystem of bin.1.orig (franciscozorrilla/metaGEM), a genome-scale metabolic model of an organism or community that the file does not name. It holds 8 reactions.
The model file names no subsystems; reactions are grouped by the subsystem or pathway that their identifiers have in BiGG, VMH, KEGG or MetaCyc, so a group may be only a fragment of its pathway.

- ATP + 8 CoA + 6 FAD + 7 H2O + Hexadecenoate (n-C16:1) + 7 NAD+ => 8 Acetyl-CoA + AMP + 6 FADH2 + 7 H+ + 7 NADH + Diphosphate in the cytosol. FAO11, no gene assigned.
- Acetyl-CoA + 8 H+ + 3 Malonyl-CoA + 6 NADPH => 3 CO2 + 4 CoA + 2 H2O + 6 NADP+ + Octanoate (n-C8:0) in the cytosol. Fatty acid synthase  n C80   lumped reaction (EC 2.3.1.85), no gene assigned.
- 3 H+ + Malonyl-CoA + 2 NADPH + Octanoate (n-C8:0) => CO2 + CoA + Decanoate (n-C10:0) + H2O + 2 NADP+ in the cytosol. Fatty acid synthase  n C100 (EC 2.3.1.85), no gene assigned.
- Decanoate (n-C10:0) + 3 H+ + Malonyl-CoA + 2 NADPH => CO2 + CoA + Dodecanoate (n-C12:0) + H2O + 2 NADP+ in the cytosol. Fatty acid synthase  n C120 (EC 2.3.1.85), no gene assigned.
- ATP + 8 CoA + 7 FAD + 7 H2O + Hexadecanoate (n-C16:0) + 7 NAD+ => 8 Acetyl-CoA + AMP + 7 FADH2 + 7 H+ + 7 NADH + Diphosphate in the cytosol. Fatty acid oxidation (n-C16:0), no gene assigned.
- 3 H+ + Hexadecanoate (n-C16:0) + Malonyl-CoA + 2 NADPH => CO2 + CoA + H2O + 2 NADP+ + Octadecanoate (n-C18:0) in the cytosol. Fatty acid synthase  n C180 (EC 2.3.1.85), no gene assigned.
- 3 H+ + Malonyl-CoA + 2 NADPH + Octadecanoate (n-C18:0) => CO2 + CoA + H2O + 2 NADP+ + Arachidic acid in the cytosol. FAS200, no gene assigned.
- 4 H+ + Hexadecanoate (n-C16:0) + Malonyl-CoA + 3 NADPH + O2 => CO2 + CoA + 3 H2O + 3 NADP+ + Octadecenoate (n-C18:1) in the cytosol. Fatty acid synthase  n C181, no gene assigned.